halo_metacyc_kegg (Halo-GEM): reactive oxygen species degradation
Organism: an organism that the file does not name
3 reactions and 5 genes.

1. superoxide dismutase, EC 1.15.1.1
   2 H+ + 2 superoxide → hydrogen peroxide + oxygen  (system)
   Genes: TD01GL000604 or TD01GL002253

2. catalase, EC 1.11.1.6, 1.11.1.21
   2 hydrogen peroxide → oxygen + 2 H2O  (system)
   Genes: TD01GL001045 or TD01GL003441

3. glutathione peroxidase, EC 1.11.1.9
   2 glutathione + hydrogen peroxide → glutathione disulfide + 2 H2O  (system)
   Genes: TD01GL002792